One subsystem of AGORA2 Escherichia coli DEC13E, a genome-scale metabolic model of Escherichia coli DEC13E, version 2.01: 31 reactions and 31 genes.

reaction | equation | compartment | EC | gene rule | PMID
Glucosyltransferase IV, reversible | phosphate + Sucrose ⇌ D-Fructose + D-Glucose 1-phosphate | cytosol | 2.4.1.- | WP_000810500.1 | -
3-deoxy-D-manno-octulosonic-acid 8-phosphate synthease, reversible | D-Arabinose 5-phosphate + H2O + Phosphoenolpyruvate ⇌ 3-Deoxy-D-manno-octulosonate 8-phosphate + phosphate | cytosol | 2.5.1.55 | BD77_RS16010 | -
3-deoxy-manno-octulosonate-8-phosphatase | H2O + 3-Deoxy-D-manno-octulosonate 8-phosphate → 3-Deoxy-D-manno-2-octulosonate + phosphate | cytosol | 3.1.3.45 | BD77_RS05865 | -
3-deoxy-manno-octulosonate cytidylyltransferase | CTP + 3-Deoxy-D-manno-2-octulosonate → CMP-3-deoxy-D-manno-octulosonate + Diphosphate | cytosol | 2.7.7.38 | (WP_000011590.1 or BD77_RS17845) or (WP_000922446.1 or BD77_RS21570) | -
3-deoxy-D-manno-octulosonic acid transferase | CMP-3-deoxy-D-manno-octulosonate + KDO-lipid IV(A) ⇌ CMP + H+ + KDO(2)-lipid IV(A) | cytosol | 2.4.99.13 | - | -
Endotoxin Synthesis (lauroyl transferase) | Dodecanoyl-ACP (n-C12:0ACP) + KDO(2)-lipid IV(A) → acyl carrier protein + KDO(2)-lipid IV(A) with laurate | cytosol | 2.3.1.- | BD77_RS16680 or BD77_RS12935 or BD77_RS10005 | -
Endotoxin Synthesis (myristoyl transferase) | KDO(2)-lipid IV(A) with laurate + Myristoyl-ACP (n-C14:0ACP) → acyl carrier protein + KDO(2)-lipid (A) | cytosol | 2.3.1.- | WP_001438804.1 | -
heptosyltransferase I (LPS core synthesis) | ADP-L-glycero-D-manno-heptose + KDO(2)-lipid (A) → ADP + H+ + heptosyl-kdo2-lipidA | cytosol | 2.4.1.- | BD77_RS03890 | -
heptosyltransferase II (LPS core synthesis) | ADP-L-glycero-D-manno-heptose + heptosyl-kdo2-lipidA → ADP + H+ + heptosyl-heptosyl-kdo2-lipidA | cytosol | 2.4.1.- | BD77_RS03895 | -
LPS heptose kinase I (LPS core synthesis) | ATP + heptosyl-heptosyl-kdo2-lipidA → ADP + H+ + phospho-heptosyl-heptosyl-kdo2-lipidA | cytosol | 2.7.1.166 | BD77_RS03865 | -
heptosyltransferase III (LPS core synthesis) | ADP-L-glycero-D-manno-heptose + phospho-heptosyl-heptosyl-kdo2-lipidA → ADP + H+ + heptosyl-phospho-heptosyl-heptosyl-kdo2-lipidA | cytosol | 2.4.1.- | BD77_RS03855 | -
LPS heptose kinase II (LPS core synthesis) | ATP + heptosyl-phospho-heptosyl-heptosyl-kdo2-lipidA → ADP + H+ + phospho-heptosyl-phospho-heptosyl-heptosyl-kdo2-lipidA | cytosol | 2.7.1.167 | BD77_RS0124930 | -
3-deoxy-D-manno-octulosonic acid transferase III (LPS core biosynthesis) | CMP-3-deoxy-D-manno-octulosonate + phospho-heptosyl-phospho-heptosyl-heptosyl-kdo2-lipidA → CMP + H+ + kdo-phospho-heptosyl-phospho-heptosyl-heptosyl-kdo2-lipidA | cytosol | 2.4.99.12 | - | -
rhamnosyltransferase I (LPS core biosynthesis) | dTDP-L-rhamnose + kdo-phospho-heptosyl-phospho-heptosyl-heptosyl-kdo2-lipidA → dTDP + H+ + inner core oligosaccharide lipid A (E coli) | cytosol | 2.4.1.- | - | -
glucosyltransferase I (LPS core synthesis) | inner core oligosaccharide lipid A (E coli) + UDPglucose → glucosyl-inner core oligosaccharide lipid A + H+ + UDP | cytosol | 2.4.1.- | BD77_RS03860 | -
galactosyltransferase I (LPS core synthesis) | glucosyl-inner core oligosaccharide lipid A + UDPglucose → galactosyl-glucosyl-inner core oligosaccharide lipid A + H+ + UDP | cytosol | 2.4.1.- | - | -
glucosyltransferase II (LPS core synthesis) | galactosyl-glucosyl-inner core oligosaccharide lipid A + UDPglucose → glucosyl-galactosyl-glucosyl-inner core oligosaccharide lipid A + H+ + UDP | cytosol | 2.4.1.- | BD77_RS03870 | -
glucosyltransferase III (LPS core synthesis) | glucosyl-galactosyl-glucosyl-inner core oligosaccharide lipid A + UDPglucose → glucosyl-glucosyl-galactosyl-glucosyl-inner core oligosaccharide lipid A + H+ + UDP | cytosol | 2.4.1.- | - | -
heptosyltransferase IV (LPS core synthesis) | ADP-L-glycero-D-manno-heptose + glucosyl-glucosyl-galactosyl-glucosyl-inner core oligosaccharide lipid A → ADP + core oligosaccharide lipid A + H+ | cytosol | 2.4.1.56 | BD77_RS03880 | -
3-deoxy-D-manno-octulosonic acid transferase | CMP-3-deoxy-D-manno-octulosonate + 2,3,23-Tetrakis(beta-hydroxymyristoyl)-D-glucosaminyl-1,6-beta-D-glucosamine 1,4-bisphosphate → CMP + H+ + KDO-lipid IV(A) | cytosol | 2.4.99.12 | - | -
sedoheptulose 7-phosphate isomerase (reversible) | Sedoheptulose 7-phosphate ⇌ D-Glycero-D-manno-heptose 7-phosphate | cytosol | 5.3.1.- | - | -
D-glycero-D-manno-heptose 7-phosphate kinase | ATP + D-Glycero-D-manno-heptose 7-phosphate → ADP + D-Glycero-D-manno-heptose 1,7-bisphosphate + H+ | cytosol | 2.7.1.167, 2.7.7.70 | - | -
D-glycero-D-manno-heptose 1,7-bisphosphate phosphatase | D-Glycero-D-manno-heptose 1,7-bisphosphate + H2O → D-Glycero-D-manno-heptose 1-phosphate + phosphate | cytosol | 3.1.3.82, 3.1.3.83 | BD77_RS21435 | -
D-glycero-D-manno-hepose 1-phosphate adenyltransferase | ATP + D-Glycero-D-manno-heptose 1-phosphate + H+ → ADP-D-glycero-D-manno-heptose + Diphosphate | cytosol | 2.7.1.167, 2.7.7.70 | - | -
ADP-D-glycero-D-manno-heptose epimerase | ADP-D-glycero-D-manno-heptose → ADP-L-glycero-D-manno-heptose | cytosol | 5.1.3.20 | BD77_RS03900 or WP_001437622.1 | -
dTDP-4-dehydrorhamnose reductase, reversible | dTDP-4-dehydro-6-deoxy-L-mannose(2-) + H+ + NADPH ⇌ dTDP-L-rhamnose + NADP+ | cytosol | 1.1.1.133 | - | -
UDP-3-O-acetylglucosamine deacetylase | H2O + UDP-3-O-(3-hydroxytetradecanoyl)-N-acetylglucosamine → Acetate + UDP-3-O-(3-hydroxytetradecanoyl)-D-glucosamine | cytosol | 3.5.1.108 | BD77_RS21945 or WP_000595482.1 | -
UDP-3-O-(3-hydroxymyristoyl)glucosamine acyltransferase | (R)-3-Hydroxytetradecanoyl-[acyl-carrier protein] + UDP-3-O-(3-hydroxytetradecanoyl)-D-glucosamine → acyl carrier protein + H+ + UDP-2,3-bis(3-hydroxytetradecanoyl)glucosamine | cytosol | 2.3.1.191 | BD77_RS12975 or BD77_RS21550 | -
Lipid A disaccaride synthase | 2,3-Bis(3-hydroxytetradecanoyl)-beta-D-glucosaminyl 1-phosphate + UDP-2,3-bis(3-hydroxytetradecanoyl)glucosamine → H+ + Lipid A Disaccharide + UDP | cytosol | 2.4.1.182 | BD77_RS21535 or WP_000139654.1 | -
Tetraacyldisaccharide 4kinase | ATP + Lipid A Disaccharide → ADP + H+ + 2,3,23-Tetrakis(beta-hydroxymyristoyl)-D-glucosaminyl-1,6-beta-D-glucosamine 1,4-bisphosphate | cytosol | 2.7.1.130 | WP_000570540.1 or BD77_RS17860 | -
UDP-sugar hydrolase | H2O + UDP-2,3-bis(3-hydroxytetradecanoyl)glucosamine → 2 H+ + 2,3-Bis(3-hydroxytetradecanoyl)-beta-D-glucosaminyl 1-phosphate + UMP | cytosol | 3.6.1.45 | BD77_RS19960 | -

Subsystem: Lipopolysaccharide biosynthesis